Path2Models BMID000000141921: Ascorbate and aldarate metabolism
Organism: Butyrivibrio proteoclasticus (strain ATCC 51982 / DSM 14932 / B316)
4 reactions and 4 genes.
The model assigns no subsystems; reactions are grouped by the KEGG pathway of their KEGG reaction, so a group may be only a fragment of its pathway. Arrows are two-way because the pipeline did not curate directions.

1. L-ribulose-5-phosphate 4-epimerase (MNXR4588_i), EC 5.1.3.4
   D-xylulose 5-phosphate(2-) <-> L-ribulose 5-phosphate(2-)  (intracellular)
   Genes: bpr_I2814 or MetaCyc_GHKV_2847_MONOMER

2. 2,5-dioxopentanoate:NADP+ 5-oxidoreductase (MNXR5727_i), EC 1.2.1.-, 1.2.1.26, 1.2.1.3
   H2O + NADP(+) + 2,5-dioxopentanoate <-> 2 H(+) + 2-oxoglutarate + NADPH  (intracellular)
   Genes: bpr_I1005

3. UDP-glucose:NAD+ 6-oxidoreductase (MNXR24865_i), EC 1.1.1.22
   H2O + UDP-D-glucose(2-) + 2 NAD(+) <-> 3 H(+) + 2 NADH(2-) + UDP-alpha-D-glucuronate(3-)  (intracellular)
   Genes: bpr_I0828

4. D-Glucuronolactone:NAD+ oxidoreductase (MNXR31570_i), EC 1.2.1.3
   3 H(+) + NADH(2-) + D-glucarate <-> D-glucurono-6,3-lactone + 2 H2O + NAD(+)  (intracellular)
   Genes: bpr_I1005